Escherichia_coli_Nissle_1917_SEED_model (chan-csu/modelEcnLggExoMetabolomes): Arginine and proline metabolism
Organism: Escherichia coli Nissle 1917
41 reactions and 46 genes.
The model file names no subsystems; reactions are grouped by the subsystem or pathway that their identifiers have in BiGG, VMH, KEGG or MetaCyc, so a group may be only a fragment of its pathway.

1. Adenosylmethionine decarboxylase (ADMDC), EC 4.1.1.50
   H+ + S-Adenosyl-L-methionine → CO2 + S-Adenosylmethioninamine  (cytosol)
   Genes: ECOLIN_RS00670
   Note: PROTEIN_ASSOCIATION:ECOLIN_RS00670

2. Spermidine synthase (SPMS), EC 2.5.1.16
   Putrescine + S-Adenosylmethioninamine → H+ + 5-Methylthioadenosine + Spermidine  (cytosol)
   Genes: ECOLIN_RS00675
   Note: PROTEIN_ASSOCIATION:ECOLIN_RS00675

3. Methylthioadenosine nucleosidase (MTAN), EC 3.2.2.16, 3.2.2.9
   H2O + 5-Methylthioadenosine → Adenine + 5-Methylthio-D-ribose  (cytosol)
   Genes: ECOLIN_RS00885
   Note: PROTEIN_ASSOCIATION:ECOLIN_RS00885

4. Glutathionylspermidine synthetase (GSPMDS), EC 6.3.1.8, 6.3.1.9
   Reduced glutathione + ATP + Spermidine → H+ + ADP + Phosphate + Glutathionylspermidine  (cytosol)
   Genes: ECOLIN_RS17220
   Note: PROTEIN_ASSOCIATION:ECOLIN_RS17220

5. Glutathionylspermidine amidase (GSPMDA), EC 3.5.1.-, 3.5.1.78
   H2O + Glutathionylspermidine → Reduced glutathione + Spermidine  (cytosol)
   Genes: ECOLIN_RS17220
   Note: PROTEIN_ASSOCIATION:ECOLIN_RS17220

6. Spermidine acetyltransferase (SPMDAT1), EC 2.3.1.57
   Acetyl-CoA + Spermidine → H+ + CoA + N1-Acetylspermidine  (cytosol)
   Genes: ECOLIN_RS08855
   Note: PROTEIN_ASSOCIATION:ECOLIN_RS08855

7. Spermidine acetyltransferase (N8) (SPMDAT2), EC 2.3.1.57, 2.6.1.29
   Acetyl-CoA + Spermidine → H+ + CoA + N8-Acetylspermidine  (cytosol)
   Genes: ECOLIN_RS08855
   Note: PROTEIN_ASSOCIATION:ECOLIN_RS08855

8. Aminopropylcadaverine synthase (APCS), EC 2.5.1.-, 2.5.1.16
   S-Adenosylmethioninamine + 1,5-Diaminopentane → H+ + 5-Methylthioadenosine + N-3-aminopropyl-1,5-diaminopentane  (cytosol)
   Genes: ECOLIN_RS00675
   Note: PROTEIN_ASSOCIATION:ECOLIN_RS00675

9. Acetylornithine deacetylase (ACODA), EC 3.5.1.14, 3.5.1.16
   H2O + N2-Acetyl-L-ornithine → Acetate + Ornithine  (cytosol)
   Genes: ECOLIN_RS22840
   Note: PROTEIN_ASSOCIATION:ECOLIN_RS22840

10. Ornithine carbamoyltransferase (OCBT), EC 2.1.3.3
   Ornithine + Carbamoyl phosphate ⇌ H+ + Phosphate + L-Citrulline  (cytosol)
   Genes: ECOLIN_RS24665 or ECOLIN_RS24645
   Note: GPR from KBase (rxn01019): ECOLIN_RS24645

11. Argininosuccinate synthase (ARGSS), EC 6.3.4.5
   ATP + L-Aspartate + L-Citrulline → H+ + Diphosphate + AMP + N(omega)-(L-Arginino)succinate  (cytosol)
   Genes: ECOLIN_RS18275 or (ECOLIN_RS18215 or ECOLIN_RS18235 or ECOLIN_RS18255)
   Note: GPR from KBase (rxn01434): ( ECOLIN_RS18215 | ECOLIN_RS18235 | ECOLIN_RS18255 )

12. Argininosuccinate lyase (ARGSL), EC 4.3.2.1
   N(omega)-(L-Arginino)succinate ⇌ Fumarate + L-Arginine  (cytosol)
   Genes: ECOLIN_RS22855
   Note: PROTEIN_ASSOCIATION:ECOLIN_RS22855

13. Arginine decarboxylase (ARGDC), EC 4.1.1.19
   H+ + L-Arginine → CO2 + Agmatine  (cytosol)
   Genes: ECOLIN_RS23825 or ECOLIN_RS27215
   Note: GPR from KBase (rxn00405): ECOLIN_RS27215

14. Agmatinase (AGMT), EC 3.5.3.11
   H2O + Agmatine → Putrescine + Urea  (cytosol)
   Genes: ECOLIN_RS16340
   Note: PROTEIN_ASSOCIATION:ECOLIN_RS16340

15. Putrescine Transaminase (PTRCTA), EC 2.6.1.29, 2.6.1.82
   2-Oxoglutarate + Putrescine → L-Glutamate + 4-Aminobutanal  (cytosol)
   Genes: ECOLIN_RS17735
   Note: PROTEIN_ASSOCIATION:ECOLIN_RS17735

16. Aminobutyraldehyde dehydrogenase (ABUTD), EC 1.2.1.-, 1.2.1.19, 1.2.1.3
   NAD+ + H2O + 4-Aminobutanal → 2 H+ + NADH + 4-Aminobutanoate  (cytosol)
   Genes: ECOLIN_RS08320
   Note: PROTEIN_ASSOCIATION:ECOLIN_RS08320

17. 4-aminobutyrate transaminase (ABTA), EC 2.6.1.19
   2-Oxoglutarate + 4-Aminobutanoate → L-Glutamate + Succinic semialdehyde  (cytosol)
   Genes: ECOLIN_RS14845
   Note: PROTEIN_ASSOCIATION:ECOLIN_RS14845

18. Glutamate 5-kinase (GLU5K), EC 2.7.2.11
   ATP + L-Glutamate → ADP + L-Glutamate 5-phosphate  (cytosol)
   Genes: ECOLIN_RS01825
   Note: PROTEIN_ASSOCIATION:ECOLIN_RS01825

19. Glutamate-5-semialdehyde dehydrogenase (G5SD), EC 1.2.1.41
   H+ + NADPH + L-Glutamate 5-phosphate → NADP+ + L-Glutamate 5-semialdehyde + Phosphate  (cytosol)
   Genes: ECOLIN_RS01830
   Note: PROTEIN_ASSOCIATION:ECOLIN_RS01830

20. L-glutamate 5-semialdehyde dehydratase (spontaneous) (G5SADs)
   L-Glutamate 5-semialdehyde → H+ + H2O + 1-Pyrroline-5-carboxylate  (cytosol)
   Genes: unknown gene
   Note: PROTEIN_ASSOCIATION:Unknown

21. 1-pyrroline-5-carboxylate dehydrogenase (P5CD), EC 1.2.1.88, 1.5.1.12
   NAD+ + 2 H2O + 1-Pyrroline-5-carboxylate → H+ + NADH + L-Glutamate  (cytosol)
   Genes: ECOLIN_RS05290
   Note: PROTEIN_ASSOCIATION:ECOLIN_RS05290

22. Acetylornithine transaminase (ACOTA), EC 2.6.1.11
   2-Oxoglutarate + N2-Acetyl-L-ornithine ⇌ L-Glutamate + N-Acetyl-L-glutamate 5-semialdehyde  (cytosol)
   Genes: ECOLIN_RS14845 or ECOLIN_RS09745 or ECOLIN_RS19240
   Note: PROTEIN_ASSOCIATION:(ECOLIN_RS14845 or ECOLIN_RS09745 or ECOLIN_RS19240)

23. N-acetyl-g-glutamyl-phosphate reductase (AGPR), EC 1.2.1.38
   NADP+ + Phosphate + N-Acetyl-L-glutamate 5-semialdehyde ⇌ H+ + NADPH + N-Acetyl-L-glutamyl 5-phosphate  (cytosol)
   Genes: ECOLIN_RS22845
   Note: PROTEIN_ASSOCIATION:ECOLIN_RS22845

24. N-acetylglutamate synthase (ACGS), EC 2.3.1.1
   L-Glutamate + Acetyl-CoA → H+ + CoA + N-Acetyl-L-glutamate  (cytosol)
   Genes: ECOLIN_RS15820
   Note: PROTEIN_ASSOCIATION:ECOLIN_RS15820

25. Acetylglutamate kinase (ACGK), EC 2.7.2.8
   ATP + N-Acetyl-L-glutamate → ADP + N-Acetyl-L-glutamyl 5-phosphate  (cytosol)
   Genes: ECOLIN_RS22850
   Note: PROTEIN_ASSOCIATION:ECOLIN_RS22850

26. Pyrroline-5-carboxylate reductase (P5CR), EC 1.5.1.2
   2 H+ + NADPH + 1-Pyrroline-5-carboxylate → NADP+ + L-Proline  (cytosol)
   Genes: ECOLIN_RS02345
   Note: PROTEIN_ASSOCIATION:ECOLIN_RS02345

27. Proline dehydrogenase (q8) (PROD3)
   Ubiquinone-8 + L-Proline → H+ + Ubiquinol-8 + 1-Pyrroline-5-carboxylate  (cytosol)
   Genes: ECOLIN_RS05290
   Note: PROTEIN_ASSOCIATION:ECOLIN_RS05290

28. Succinate-semialdehyde dehydrogenase (NAD) (SSALx), EC 1.2.1.16, 1.2.1.24
   NAD+ + H2O + Succinic semialdehyde → 2 H+ + NADH + Succinate  (cytosol)
   Genes: ECOLIN_RS08710
   Note: PROTEIN_ASSOCIATION:ECOLIN_RS08710

29. Succinate-semialdehyde dehydrogenase (NADP) (SSALy), EC 1.2.1.16, 1.2.1.79
   H2O + NADP+ + Succinic semialdehyde → 2 H+ + NADPH + Succinate  (cytosol)
   Genes: ECOLIN_RS08710 or ECOLIN_RS14840
   Note: PROTEIN_ASSOCIATION:(ECOLIN_RS08710 or ECOLIN_RS14840)

30. Gamma-hydroxybutyrate dehydrogenase (NADH) (GHBDHx), EC 1.1.1.61
   H+ + NADH + Succinic semialdehyde ⇌ NAD+ + Gamma-hydroxybutyrate  (cytosol)
   Genes: ECOLIN_RS22345
   Note: PROTEIN_ASSOCIATION:ECOLIN_RS22345

31. Arginine succinyltransferase (AST), EC 2.3.1.109
   L-Arginine + Succinyl-CoA → H+ + CoA + N2-Succinyl-L-arginine  (cytosol)
   Genes: ECOLIN_RS09740
   Note: PROTEIN_ASSOCIATION:ECOLIN_RS09740

32. Succinylarginine dihydrolase (SADH), EC 3.5.3.23
   2 H+ + 2 H2O + N2-Succinyl-L-arginine → CO2 + 2 Ammonium + N2-Succinyl-L-ornithine  (cytosol)
   Genes: ECOLIN_RS09730
   Note: PROTEIN_ASSOCIATION:ECOLIN_RS09730

33. Succinylornithine transaminase (SOTA), EC 2.6.1.81
   2-Oxoglutarate + N2-Succinyl-L-ornithine → L-Glutamate + N2-Succinyl-L-glutamate 5-semialdehyde  (cytosol)
   Genes: ECOLIN_RS09745
   Note: PROTEIN_ASSOCIATION:ECOLIN_RS09745

34. Succinylglutamic semialdehyde dehydrogenase (SGSAD), EC 1.2.1.71
   NAD+ + H2O + N2-Succinyl-L-glutamate 5-semialdehyde → 2 H+ + NADH + N2-Succinyl-L-glutamate  (cytosol)
   Genes: ECOLIN_RS09735
   Note: PROTEIN_ASSOCIATION:ECOLIN_RS09735

35. Succinylglutamate desuccinylase (SGDS), EC 3.5.1.96
   H2O + N2-Succinyl-L-glutamate → L-Glutamate + Succinate  (cytosol)
   Genes: ECOLIN_RS09725
   Note: PROTEIN_ASSOCIATION:ECOLIN_RS09725

36. L-Arginine iminohydrolase (rxn00395), EC 3.5.3.6
   H2O + L-Arginine → Ammonium + L-Citrulline  (cytosol)
   Genes: ECOLIN_RS24655
   Note: PROTEIN_ASSOCIATION:ECOLIN_RS24655

37. Ornithine Decarboxylase (ORNDC), EC 4.1.1.17
   H+ + Ornithine → CO2 + Putrescine  (cytosol)
   Genes: ECOLIN_RS16490 or ECOLIN_RS03740
   Note: PROTEIN_ASSOCIATION:(ECOLIN_RS16490 or ECOLIN_RS03740)

38. Carbamoyl-phosphate synthase (glutamine-hydrolysing) (CBPS), EC 6.3.5.5
   H2O + 2 ATP + Bicarbonate + L-Glutamine → 2 H+ + 2 ADP + L-Glutamate + Phosphate + Carbamoyl phosphate  (cytosol)
   Genes: ECOLIN_RS00175 and ECOLIN_RS00180
   Note: PROTEIN_ASSOCIATION:(ECOLIN_RS00175 and ECOLIN_RS00180)

39. Arginine decarboxylase (ARGDCpp), EC 4.1.1.19
   H+ + L-Arginine → CO2 + Agmatine  (periplasm)
   Genes: ECOLIN_RS16350
   Note: PROTEIN_ASSOCIATION:ECOLIN_RS16350

40. Aminopeptidase (pro-gly) (AMPTASEPG)
   H2O + L-Prolinylglycine → Glycine + L-Proline  (cytosol)
   Genes: ECOLIN_RS24695 or ECOLIN_RS14330 or ECOLIN_RS04935 or ECOLIN_RS01800
   Note: PROTEIN_ASSOCIATION:(ECOLIN_RS24695 or ECOLIN_RS14330 or ECOLIN_RS04935 or ECOLIN_RS01800)

41. creatininase (CRTNh), EC 3.5.2.10
   H2O + creatinine ⇌ creatine  (cytosol)
   Genes: GAPFILLING